One subsystem of EL (cumbof/muODE), a genome-scale metabolic model of an organism or community that the file does not name: 5 reactions and 1 gene.

- L-Glutamine ⇌ D-Glutamine in the cytosol. glutamine racemase (EC 5.1.1.10, 5.1.1.1), encoded by CP001726_1_2781.
- L-Serine ⇌ D-Serine in the cytosol. serine racemase (EC 5.1.1.10, 5.1.1.1), encoded by CP001726_1_2781.
- Ornithine ⇌ D-Ornithine in the cytosol. ornithine racemase (EC 5.1.1.10, 5.1.1.1), encoded by CP001726_1_2781.
- L-Cysteine ⇌ D-Cysteine in the cytosol. 2-Amino-3-mercaptopropionic acid racemase (EC 5.1.1.10, 5.1.1.1), encoded by CP001726_1_2781.
- L-Amino acid ⇌ D-Amino acid in the cytosol. amino-acid racemase (EC 5.1.1.10, 5.1.1.1), encoded by CP001726_1_2781.

Subsystem: staphyloferrin A biosynthesis